SRR9220660.asm1 (Gibbons-Lab/2021_microbiome_course_data): genome-scale metabolic model of an organism or community that the file does not name
File SRR9220660.asm1.xml.gz in the GitHub repository Gibbons-Lab/2021_microbiome_course_data.
Description: This model was built with CarveMe version 1.5.1

The model has 3932 reactions, 2172 metabolites and 1595 genes. Metabolites by compartment: cytosol 1254, periplasm 469, extracellular space 449.
The model file names no subsystems; reactions are grouped by the subsystem or pathway that their identifiers have in BiGG, VMH, KEGG or MetaCyc, so a group may be only a fragment of its pathway.

Subsystems (reactions, genes):
- Exchange and demand reactions: 446, 0
- Transport, Inner Membrane: 402, 326
- Transport, Outer Membrane Porin: 284, 12
- Transport: 222, 255
- Alternate Carbon Metabolism: 207, 245
- Cofactor and Prosthetic Group Biosynthesis: 164, 190
- Glycerophospholipid metabolism: 161, 29
- Nucleotide Salvage Pathway: 150, 124
- Fatty Acid Metabolism: 141, 17
- Inorganic Ion Transport and Metabolism: 105, 118
- Transport, Outer Membrane: 86, 28
- PHAs Metabolism: 73, 3
- Transport, extracellular: 63, 74
- Oxidative Phosphorylation: 60, 118
- Arginine and proline metabolism: 58, 57
- Membrane Lipid Metabolism: 57, 22
- Reactions with no subsystem: 55, 49
- Cell Envelope Biosynthesis: 53, 41
- Nucleotide Metabolism: 47, 19
- Amino Acid Metabolism: 44, 20
- Murein Recycling: 38, 46
- Glycolysis / Gluconeogenesis: 32, 60
- Methionine Metabolism: 32, 26
- Purine and Pyrimidine Biosynthesis: 31, 36
- Nitrogen metabolism: 26, 34
- Tyrosine, Tryptophan, and Phenylalanine Metabolism: 24, 34
- Transport, ABC system: 23, 27
- Valine, leucine, and isoleucine metabolism: 22, 29
- Cofactor and Prosthetic Group Metabolism: 22, 28
- Pyruvate metabolism: 21, 43
- Cysteine Metabolism: 20, 38
- Alternate Carbon and Nitrogen source, Amines and Polyamines Metabolism: 20, 13
- Citric Acid Cycle: 19, 40
- Transport, solvent extrusion: 18, 11
- Threonine and Lysine Metabolism: 18, 32
- Glycine and Serine Metabolism: 17, 28
- Amino acids and related molecules: 17, 18
- Folate Metabolism: 17, 22
- Carbohydrates and related molecules: 17, 13
- Pentose phosphate pathway: 15, 26
- Murein Biosynthesis: 15, 19
- Alternate Carbon and Nitrogen source, Dipeptide Metabolism: 14, 2
- Butanoate metabolism: 14, 22
- Starch and sucrose metabolism: 13, 13
- ATP-driven transport: 13, 17
- Histidine metabolism: 13, 14
- Valine, leucine and isoleucine degradation: 12, 16
- 4 hydroxyphenylacetate catabolism: 11, 9
- Energy Production and Conversion: 11, 9
- Purine metabolism: 11, 10
- Lysine metabolism: 11, 11
- Xenobiotic tolerance: 11, 6
- Aromatic Compounds Degradation, Toluene Pathway: 10, 1
- Carbohydrate Metabolism: 10, 8
- Alanine and Aspartate Metabolism: 10, 19
- Alternate Carbon and Nitrogen source, D Amino acids Metabolism: 9, 2
- Pyrimidine metabolism: 9, 8
- Iron uptake and metabolism: 9, 9
- Glutamate metabolism: 9, 20
- Fructose and mannose metabolism: 8, 13
- Methylglyoxal Metabolism: 8, 17
- Lipid Metabolism: 8, 7
- Phenylalanine, tyrosine and tryptophan biosynthesis: 8, 8
- Glycine, serine and threonine metabolism: 8, 14
- Aromatic Compound degradation: 8, 7
- Phosphate and sulfur: 8, 3
- Anaplerotic Reactions: 8, 11
- Metabolite Repair: 8, 2
- Central Metabolism: 7, 12
- Lysine biosynthesis: 7, 5
- Lipids: 7, 11
- Fatty Acid Degradation: 7, 11
- Vitamins and Cofactor Biosynthesis: 7, 6
- Nucleotides: 7, 7
- Secondary transporters: 7, 10
- Energy Metabolism: 7, 15
- Fatty acid activation: 7, 8
- Glyoxylate Metabolism: 6, 11
- Heavy Metal Tolerance: 6, 3
- Terpenoid backbone biosynthesis: 6, 4
- Polyprenyl Metabolism: 6, 4
- Nucleotides and nucleic acids: 5, 5
- Redox Metabolism: 5, 9
- Pyrimidine catabolism: 5, 4
- PEP-dependent transporter: 5, 12
- Membrane bioenergetics: 5, 15
- Glyoxylate and dicarboxylate metabolism: 5, 11
- Folate biosynthesis: 5, 6
- NAD Metabolism: 5, 6
- Glycolysis: 4, 3
- Aromatic Acid Breakdown: 4, 8
- Propanoate metabolism: 4, 4
- Selenoamino acid metabolism: 4, 6
- TCA cycle: 4, 7
- Alternate Carbon and Nitrogen source, Nucleotide Metabolism: 4, 2
- Sulfur metabolism: 4, 5
- Fatty acid synthesis: 4, 7
- Xylan Metabolism: 4, 1
- penicillin breakdown: 3, 4
- Riboflavin metabolism: 3, 7
- Phosphonate and phosphinate metabolism: 3, 1
- Purine metabolism (De novo): 3, 4
- Glycerolipid metabolism: 3, 11
- Vitamin B12 and protoheme metabolism: 3, 2
- Nicotinate and nicotinamide metabolism: 3, 2
- Cell Envelope Biosynthesis, Cellulose Metabolism: 3, 5
- Transport of unknown mechanism: 3, 1
- Lysine degradation: 3, 4
- Galactose metabolism: 3, 2
- One carbon pool by folate: 3, 5
- Oxidoreduction of electron transfer metabolites: 3, 5
- Alternate Carbon source: 3, 5
- Glutathione metabolism: 3, 4
- Respiratory chain: 3, 11
- Inorganic polyphosphates metabolism: 3, 2
- Channel-type facilitator: 3, 10
- Cell Wall/Membrane/Envelope Metabolism: 3, 3
- Alternate Carbon: 2, 2
- Pantothenate and CoA biosynthesis: 2, 2
- Ubiquinone and other terpenoid-quinone biosynthesis: 2, 2
- Thiamine metabolism: 2, 2
- Coenzymes and prosthetic groups: 2, 2
- Stickland Reaction: 2, 2
- beta-Alanine metabolism: 2, 2
- Alternate Carbon and Nitrogen source, Ectoine Metabolism: 2, 2
- ROS Detoxification: 2, 4
- Glycerolipid Synthesis: 2, 2
- Other Amino Acid Metabolism: 2, 3
- Sulfite metabolism: 2, 4
- Putative Transporters: 2, 2
- Glucan Metabolism: 2, 1
- Tyrosine metabolism: 2, 2
- Mannitol Metabolism: 2, 1
- Nitrite metabolism: 2, 2
- Biomass and maintenance functions: 2, 2
- Tryptophan metabolism: 2, 5
- Gluconeogenesis: 2, 4
- Phenylalanine metabolism: 2, 1
- Vitamin B6 metabolism: 2, 3
- Aminosugar metabolism: 2, 4
- Alanine, aspartate and glutamate metabolism: 1, 2
- Aromatic Compounds Degradation, B Ketoadipate pathway: 1, 2
- Benzoate degradation: 1, 2
- Urea cycle and metabolism of amino groups: 1, 2
- Cofactor and Prosthetic Group Biosynthesis, Thiamine Metabolism: 1, 0
- PHB byosynthesis: 1, 1
- Aminosugars metabolism: 1, 1
- Amino acid metabolism: Valine, Leucine and Isoleucine biosynthesis: 1, 3
- Alternate Carbon, Butanediol Metabolism: 1, 2
- Vitamins & Cofactor Biosynthesis: 1, 0
- IMP Biosynthesis: 1, 2
- Ubiquinone Biosynthesis: 1, 1
- Cofactor and Prosthetic Group Biosynthesis, Pantothenate and CoA Biosynthesis: 1, 1
- Urea cycle/amino group metabolism: 1, 1
- ARG transport: 1, 1
- Carbon metabolism: 1, 2
- UTP/CTP de novo Synthesis: 1, 1
- Alternate Carbon, Ascorbate and Aldarate Metabolism: 1, 1
- Methionine Salvage: 1, 0
- Methane metabolism: 1, 10
- Photosynthesis: 1, 2
- Cholesterol metabolism: 1, 3
- Calvin cycle/Pentose phosphate pathway: 1, 1
- Hydrogen production: 1, 2
- Phenylacetyl-CoA pathway: 1, 1
- Teichoic acid biosynthesis: 1, 1
- Citrate cycle (TCA cycle): 1, 1
- Fatty acid elongation: 1, 8
- Laminarine Metabolism: 1, 1
- Membrane Metabolism: 1, 4
- Cofactor and Prosthetic Group Biosynthesis, Terpenoid backbone biosynthesis: 1, 1
- Inositol phosphate metabolism: 1, 1
- 1 2 Propanediol Catabolism: 1, 2
- Inositol Metabolism: 1, 1
- Cofactor biosynthesis: Folate biosynthesis: 1, 1
- Other: 1, 0
- NO3 transport: 1, 2
- Porphyrin and chlorophyll metabolism: 1, 1
- Aromatic Compounds Degradation, Phenylacetyl CoA Catabolom: 1, 0
- Pyruvate metabolism/TCA Reactions: 1, 1
- Glyoxylate Biosynthesis: 1, 0
- Aromatic Compounds Degradation, Homogentisate pathway: 1, 0
- Phosphonate and phosphate metabolism: 1, 2
- CoA Biosynthesis: 1, 1
- Amino acid metabolism: Proline and Arginine metabolism: 1, 0
- Translation: 1, 2
- Raffinose Metabolism: 1, 1
- siderophore biosynthesis: 1, 1
- superoxide radicals degradation: 1, 1
- FUM transport: 1, 1
- Sulfur Cysteine and methionine metabolism: 1, 1
- UREA CYCLE: 1, 1

Biomass reaction Biomass reaction: 0.000223 10-Formyltetrahydrofolate + 0.513689 L-Alanine + 0.000223 S-Adenosyl-L-methionine + 0.295792 L-Arginine + 0.241055 L-Asparagine + 0.241055 L-Aspartate + 54.1248 ATP + 0.005205 Calcium + 0.005205 Chloride + 0.000576 Coenzyme A + 0.0001 Co2+ + 0.133508 CTP + 0.000709 Copper + 0.09158 L-Cysteine + 0.026166 DATP + 0.027017 DCTP + 0.027017 DGTP + 0.026166 DTTP + 0.000223 Flavin adenine dinucleotide oxidized + 0.006715 Fe2+ + 0.007808 Iron (Fe3+) + 0.26316 L-Glutamine + 0.26316 L-Glutamate + 0.612638 Glycine + 0.215096 GTP + 48.6015 H2O + 0.094738 L-Histidine + 0.290529 L-Isoleucine + 0.195193 Potassium + 0.450531 L-Leucine + 0.343161 L-Lysine + 0.153686 L-Methionine + 0.008675 Magnesium + 0.000223 5,10-Methylenetetrahydrofolate + 0.000691 Manganese + 0.0001 Menaquinol 8 + 0.001831 Nicotinamide adenine dinucleotide + 0.000447 Nicotinamide adenine dinucleotide phosphate + 0.185265 L-Phenylalanine + 0.221055 L-Proline + 0.000223 Pyridoxal 5'-phosphate + 0.000223 Riboflavin C17H20N4O6 + 0.215792 L-Serine + 0.004338 Sulfate + 0.000223 5,6,7,8-Tetrahydrofolate + 0.000223 Thiamine diphosphate + 0.253687 L-Threonine + 0.056843 L-Tryptophan + 0.137896 L-Tyrosine + 0.1 Undecaprenyl-diphospho-N-acetylmuramoyl-(N-acetylglucosamine)-L-ala-D-glu-meso-2,6-diaminopimeloyl-D-ala-D-ala + 0.144104 UTP + 0.423162 L-Valine + 0.000341 Zinc => 53.95 ADP + 53.95 H+ + 53.9457 Phosphate + 0.773903 Diphosphate